pcm.v1 (emilpaulitz/PCM): export,ABA precursors
Organism: Arabidopsis thaliana
1 reaction.

Boundary reactions, chloroplast, leaves the system: C25-Allenic-apo-aldehyde.